human_bile_acid_synthesis (matthiaskoenig/hepatonet2): Bile acid synthesis
Organism: Homo sapiens
148 reactions and 55 genes.
The model file names no subsystems; reactions are grouped by the subsystem or pathway that their identifiers have in BiGG, VMH, KEGG or MetaCyc, so a group may be only a fragment of its pathway.

1. Acyl-Coenzyme A dehydrogenase family, member 9 Bile acid biosynthesis EC:1.3.3.6
   3alpha,7alpha,12alpha-Trihydroxy-5beta-cholestanoyl-CoA + O2 -> 3alpha,7alpha,12alpha-Trihydroxy-5beta-cholest-24-enoyl-CoA + Hydrogen peroxide  (peroxisome/glyoxysome)
   Genes: ACAD9

2. (24R,25R)-3alpha,7alpha,12alpha,24-tetrahydroxy-5beta-cholestanoyl- CoA hydro-lyase Bile acid biosynthesis EC:4.2.1.107
   3alpha,7alpha,12alpha-Trihydroxy-5beta-cholest-24-enoyl-CoA + H2O -> 3alpha,7alpha,12alpha,24-Tetrahydroxy-5beta-cholestanoyl-CoA  (peroxisome/glyoxysome)
   Genes: HSD17B4

3. Hydroxysteroid (17-beta) dehydrogenase 4 Bile acid biosynthesis EC:1.1.1.35
   3alpha,7alpha,12alpha,24-Tetrahydroxy-5beta-cholestanoyl-CoA + Nicotinamide adenine dinucleotide -> 3alpha,7alpha,12alpha-Trihydroxy-5beta-24-oxocholestanoyl-CoA + H+ + Nicotinamide adenine dinucleotide - reduced  (peroxisome/glyoxysome)
   Genes: HSD17B4

4. RE1804M
   Nicotinamide adenine dinucleotide + 3alpha,7alpha,26-Trihydroxy-5beta-cholestane <-> H+ + Nicotinamide adenine dinucleotide - reduced + 3alpha,7alpha-Dihydroxy-5beta-cholestan-26-al  (mitochondria)
   Genes: CYP27A1

5. RE1807
   H2O + Nicotinamide adenine dinucleotide phosphate + 3alpha,7alpha-Dihydroxy-5beta-cholestan-26-al <-> 3alpha,7alpha-Dihydroxy-5beta-cholestanate + 2 H+ + Nicotinamide adenine dinucleotide phosphate - reduced  (mitochondria)
   Genes: CYP27A1

6. Cholate Coenzyme A Ligase
   TetraHCA + ATP + Coenzyme A -> 25(R)Tetrahca Coenzyme A + AMP + H2O + Diphosphate  (cytosol)
   Genes: SLC27A5 or SLC27A2

7. 5Beta-Cholestane-3Alpha, 7Alpha, 12Alpha-Triol, NADPH:Oxygen Oxidoreductase (26-Hydroxylating) Bile Acid Biosynthesis
   H+ + Nicotinamide adenine dinucleotide phosphate - reduced + O2 + 3alpha,7alpha,12alpha-Trihydroxy-5beta-cholestane -> H2O + Nicotinamide adenine dinucleotide phosphate + 3alpha,7alpha,12alpha,26-Tetrahydroxy-5beta-cholestane  (cytosol)
   Genes: CYP27A1

8. RE3251
   H+ + Nicotinamide adenine dinucleotide phosphate - reduced + O2 + 3alpha,7alpha,12alpha,26-Tetrahydroxy-5beta-cholestane -> 5beta-cholestane-3alpha,7alpha,12alpha,27,27-pentaol + H2O + Nicotinamide adenine dinucleotide phosphate  (cytosol)

9. RE3252
   5beta-cholestane-3alpha,7alpha,12alpha,27,27-pentaol <-> 3alpha,7alpha,12alpha-trihydroxy-5beta-cholestan-27-al + H2O  (cytosol)

10. RE2626
   3alpha,7alpha,12alpha-trihydroxy-5beta-cholestan-27-al + H2O + Nicotinamide adenine dinucleotide phosphate <-> 2 H+ + Nicotinamide adenine dinucleotide phosphate - reduced + 3alpha,7alpha,12alpha-Trihydroxy-5beta-cholestanoate  (cytosol)

11. Cholate Coenzyme A Ligase
   ATP + Coenzyme A + 3alpha,7alpha,12alpha-Trihydroxy-5beta-cholestanoate -> AMP + 3alpha,7alpha,12alpha-Trihydroxy-5beta-cholestanoyl-CoA + Diphosphate  (cytosol)
   Genes: SLC27A5 or SLC27A2

12. Aldehyde Dehydrogenase (NAD+)
   2 H+ + Nicotinamide adenine dinucleotide - reduced + 3alpha,7alpha,12alpha-Trihydroxy-5beta-cholestanoate <-> 3alpha,7alpha,12alpha-trihydroxy-5beta-cholestan-27-al + H2O + Nicotinamide adenine dinucleotide  (cytosol)
   Genes: ALDH9A1 or ALDH3A1

13. RE2625
   Nicotinamide adenine dinucleotide + 3alpha,7alpha,12alpha,26-Tetrahydroxy-5beta-cholestane <-> 3alpha,7alpha,12alpha-trihydroxy-5beta-cholestan-27-al + H+ + Nicotinamide adenine dinucleotide - reduced  (cytosol)

14. RE2636
   Lithocholate + H+ + Nicotinamide adenine dinucleotide phosphate - reduced + O2 -> Deoxycholate + H2O + Nicotinamide adenine dinucleotide phosphate  (endoplasmic reticulum)
   Genes: CYP8B1

15. UDP-Glucuronosyltransferase (UGT) ER (deoxycholic acid)
   Deoxycholate + UDP-D-glucuronate -> Deoxycholic acid-3glucuronide, CDA-3G + UDP  (endoplasmic reticulum)
   Genes: UGT2B7 or UGT2A1

16. UDP-Glucuronosyltransferase (UGT) ER (deoxycholic acid)
   Deoxycholate + UDP-D-glucuronate -> Deoxycholic acid-24glucuronide, CDA-24G + UDP  (endoplasmic reticulum)
   Genes: UGT2B7 or UGT2A1

17. Cholate- Coenzyme A Ligase
   ATP + Coenzyme A + Deoxycholate -> Deoxycholoyl-CoA + AMP + Diphosphate  (endoplasmic reticulum)
   Genes: SLC27A5

18. RE2636
   Lithocholate + H+ + Nicotinamide adenine dinucleotide phosphate - reduced + O2 -> Deoxycholate + H2O + Nicotinamide adenine dinucleotide phosphate  (cytosol)

19. UDP-Glucuronosyltransferase (UGT) cytosolic (deoxycholic acid)
   Deoxycholate + UDP-D-glucuronate -> Deoxycholic acid-24glucuronide, CDA-24G + UDP  (cytosol)
   Genes: UGT2B7 or UGT2A1

20. Glycodeoxycholate Amidohydrolase
   Deoxycholate + Glycine + H+ <-> Glycodeoxycholic Acid + H2O  (cytosol)

21. Glycodeoxycholic acid sulfotransferase
   Glycodeoxycholic Acid + 3'-Phosphoadenylyl sulfate -> Glycodeoxycholic acid 3-sulfate + H+ + Adenosine 3',5'-bisphosphate  (cytosol)
   Genes: SULT2A1

22. Deoxycholic acid sulfotransferase
   Deoxycholate + 3'-Phosphoadenylyl sulfate -> Deoxycholic acid 3-sulfate + H+ + Adenosine 3',5'-bisphosphate  (cytosol)
   Genes: SULT2A1

23. 3-dehydro-deoxycholic acid formation
   Deoxycholate + H+ + Nicotinamide adenine dinucleotide phosphate - reduced + O2 -> 3-dehydro-Deoxycholate + 2 H2O + Nicotinamide adenine dinucleotide phosphate  (cytosol)
   Genes: CYP3A4

24. Cholate- Coenzyme A Ligase
   ATP + Coenzyme A + Deoxycholate -> Deoxycholoyl-CoA + AMP + Diphosphate  (cytosol)

25. Bile Acid-CoA:Amino Acid N-Acyltransferase
   Deoxycholoyl-CoA + Taurine <-> Coenzyme A + H+ + Taurodeoxycholate  (cytosol)
   Genes: BAAT

26. Taurodeoxycholic acid sulfotransferase
   3'-Phosphoadenylyl sulfate + Taurodeoxycholate -> H+ + Adenosine 3',5'-bisphosphate + Taurodeoxycholic acid 3-sulfate  (cytosol)
   Genes: SULT2A1

27. UDP-Glucuronosyltransferase (UGT) cytosolic (deoxycholic acid)
   Deoxycholate + UDP-D-glucuronate -> Deoxycholic acid-3glucuronide, CDA-3G + UDP  (cytosol)
   Genes: UGT2B7 or UGT2A1

28. Bile Acid-CoA:Amino Acid N-Acyltransferase
   Lithocholate + ATP + Taurine -> Taurolithocholate + AMP + H+ + Diphosphate  (peroxisome/glyoxysome)
   Genes: BAAT

29. Cholesterol 24-Hydroxylase
   Chsterol c + H+ + Nicotinamide adenine dinucleotide phosphate - reduced + O2 -> H2O + Nicotinamide adenine dinucleotide phosphate + 24-Hydroxycholesterol  (cytosol)
   Genes: CYP46A1

30. 24-Hydroxycholesterol 7Alpha-Hydroxylase
   H+ + Nicotinamide adenine dinucleotide phosphate - reduced + O2 + 24-Hydroxycholesterol -> H2O + Nicotinamide adenine dinucleotide phosphate + 7-alpha,24(S)-Dihydroxycholesterol  (cytosol)
   Genes: CYP39A1

31. Cholest-5-Ene-3Beta, 7Alpha-Diol 3Beta-Dehydrogenase
   Nicotinamide adenine dinucleotide + 7-alpha,24(S)-Dihydroxycholesterol -> 7Alpha,24-Dihydroxycholest-4-En-3-One + H+ + Nicotinamide adenine dinucleotide - reduced  (cytosol)
   Genes: HSD3B7

32. 7Alpha-Hydroxycholest-4-En-3-One 12Alpha-Hydroxylase
   7Alpha,24-Dihydroxycholest-4-En-3-One + H+ + Nicotinamide adenine dinucleotide phosphate - reduced + O2 -> 4-Cholesten-7',12',24-Triol-3-One + H2O + Nicotinamide adenine dinucleotide phosphate  (cytosol)
   Genes: CYP8B1

33. Delta4-3-Oxosteroid 5Beta-Reductase
   4-Cholesten-7',12',24-Triol-3-One + H+ + Nicotinamide adenine dinucleotide phosphate - reduced -> 7Alpha,24-Dihydroxy-5Beta-Cholestan-3-One + Nicotinamide adenine dinucleotide phosphate  (cytosol)
   Genes: AKR1D1

34. 3Alpha-Hydroxysteroid 3-Dehydrogenase (Si-Specific)
   7Alpha,24-Dihydroxy-5Beta-Cholestan-3-One + H+ + Nicotinamide adenine dinucleotide phosphate - reduced -> 5Beta-Cholestan-3Alpha,7Alpha,12Alpha,24(S)-Tetrol + Nicotinamide adenine dinucleotide phosphate  (cytosol)
   Genes: AKR1C4

35. Delta4-3-Oxosteroid 5Beta-Reductase
   7Alpha,24-Dihydroxycholest-4-En-3-One + H+ + Nicotinamide adenine dinucleotide phosphate - reduced -> 7Alpha,24Alpha-Dihydroxy-5Beta-Cholestan-3-One + Nicotinamide adenine dinucleotide phosphate  (cytosol)
   Genes: AKR1D1

36. 3Alpha-Hydroxysteroid 3-Dehydrogenase (Si-Specific)
   7Alpha,24Alpha-Dihydroxy-5Beta-Cholestan-3-One + H+ + Nicotinamide adenine dinucleotide phosphate - reduced -> 5Beta-Cholestane-3Alpha,7Alpha,24-Triol + Nicotinamide adenine dinucleotide phosphate  (cytosol)
   Genes: AKR1C4

37. Lithocholic acid 1beta-hydroxylase
   Lithocholate + 2 H+ + Nicotinamide adenine dinucleotide phosphate - reduced + O2 -> Hyodesoxycholic Acid + H2O + Nicotinamide adenine dinucleotide phosphate  (cytosol)
   Genes: CYP3A4

38. UDP-Glucuronosyltransferase (UGT) cytosolic (hyodeoxycholic acid)
   Hyodesoxycholic Acid + UDP-D-glucuronate -> H+ + Hyodeoxycholic acid-6glucuronide, HDCA-6G + UDP  (cytosol)
   Genes: UGT2A1 or UGT2B4 or UGT2B7 or UGT2A3

39. UDP-Glucuronosyltransferase (UGT) cytosolic (hyodeoxycholic acid)
   Hyodesoxycholic Acid + UDP-D-glucuronate -> H+ + Hyodeoxycholic acid-24glucuronide, HDCA-24G + UDP  (cytosol)
   Genes: UGT2A1 or UGT1A3 or UGT2A3

40. Bile acid Coenzyme A: amino acid N-acyltransferase
   Chenodeoxycholoyl coenzyme a + Glycine -> Coenzyme A + Chenodeoxyglycocholate  (peroxisome/glyoxysome)
   Genes: BAAT

41. Cholate Coenzyme A Ligase
   3,7,24THCA + ATP + Coenzyme A + H+ + Hydroxide ion -> 3,7,24Thca Coenzyme A + AMP + H2O + Diphosphate  (cytosol)
   Genes: SLC27A5 or SLC27A2

42. Cholate:CoA ligase (AMP-forming) Bile acid biosynthesis EC:6.2.1.7
   ATP + Cholate c + Coenzyme A -> AMP + Choloyl-CoA(4-) + Diphosphate  (endoplasmic reticulum)
   Genes: SLC27A5

43. 3-dehydro-lithocholic acid formation
   Lithocholate + H+ + Nicotinamide adenine dinucleotide phosphate - reduced + O2 -> 3-dehydro-Lithocholate + 2 H2O + Nicotinamide adenine dinucleotide phosphate  (cytosol)
   Genes: CYP3A4

44. Cholestanetriol 26-Monooxygenase
   Nicotinamide adenine dinucleotide phosphate + 3alpha,7alpha,26-Trihydroxy-5beta-cholestane -> H+ + Nicotinamide adenine dinucleotide phosphate - reduced + 3alpha,7alpha-Dihydroxy-5beta-cholestan-26-al  (mitochondria)
   Genes: CYP27A1

45. 25/26-Hydroxycholesterol 7Alpha-Hydroxylase
   27-Hydroxycholesterol + H+ + Nicotinamide adenine dinucleotide phosphate - reduced + O2 -> H2O + Nicotinamide adenine dinucleotide phosphate + 7-alpha,27-Dihydroxycholesterol  (cytosol)
   Genes: CYP7B1

46. Cholest-5-Ene-3Beta, 7Alpha-Diol 3Beta-Dehydrogenase
   Nicotinamide adenine dinucleotide + 7-alpha,27-Dihydroxycholesterol -> 7Alpha,26-Dihydroxycholest-4-En-3-One + H+ + Nicotinamide adenine dinucleotide - reduced  (cytosol)
   Genes: HSD3B7

47. Delta4-3-Oxosteroid 5Beta-Reductase
   7Alpha,26-Dihydroxycholest-4-En-3-One + H+ + Nicotinamide adenine dinucleotide phosphate - reduced -> 7Alpha,26-Dihydroxy-5Beta-Cholestan-3-One + Nicotinamide adenine dinucleotide phosphate  (cytosol)
   Genes: AKR1D1

48. 3Alpha-Hydroxysteroid 3-Dehydrogenase (Si-Specific)
   7Alpha,26-Dihydroxy-5Beta-Cholestan-3-One + H+ + Nicotinamide adenine dinucleotide phosphate - reduced -> Nicotinamide adenine dinucleotide phosphate + 3alpha,7alpha,26-Trihydroxy-5beta-cholestane  (cytosol)
   Genes: AKR1C4

49. Alcohol dehydrogenase Bile acid biosynthesis EC:1.1.1.1
   Nicotinamide adenine dinucleotide + 3alpha,7alpha,26-Trihydroxy-5beta-cholestane <-> H+ + Nicotinamide adenine dinucleotide - reduced + 3alpha,7alpha-Dihydroxy-5beta-cholestan-26-al  (cytosol)
   Genes: ADH5 or ADH6 or (ADH1B and ADH1A and ADH1C) or ADH7 or ADH4

50. 3Alpha, 7Alpha-Dihydroxy-5Beta-Cholestan-26-Al:NAD+ Oxidoreductase Bile Acid Biosynthesis
   H2O + Nicotinamide adenine dinucleotide + 3alpha,7alpha-Dihydroxy-5beta-cholestan-26-al <-> 3alpha,7alpha-Dihydroxy-5beta-cholestanate + 2 H+ + Nicotinamide adenine dinucleotide - reduced  (cytosol)
   Genes: ALDH9A1 or ALDH2 or ALDH3A2 or ALDH1B1 or ALDH7A1

51. Activation of Bile Acid, 3A, 7A-Dihydroxycoprostanic Acid
   ATP + Coenzyme A + 3alpha,7alpha-Dihydroxy-5beta-cholestanate -> AMP + 3alpha,7alpha-Dihydroxy-5beta-cholestanoyl-CoA + Diphosphate  (cytosol)

52. Propionyl Coenzyme A C2-Trimethyltridecanoyltransferase
   Coenzyme A + 3alpha,7alpha-Dihydroxy-5beta-cholestanoyl-CoA + O2 -> Chenodeoxycholoyl coenzyme a + H2O + Propanoyl-CoA  (cytosol)

53. Bile Acid-CoA:Amino Acid N-Acyltransferase, EC 2.3.1.65
   Chenodeoxycholoyl coenzyme a + Taurine <-> Coenzyme A + Taurochenodeoxycholate  (cytosol)
   Genes: BAAT

54. Taurochenodeoxycholic acid sulfotransferase
   3'-Phosphoadenylyl sulfate + Taurochenodeoxycholate -> H+ + Adenosine 3',5'-bisphosphate + Taurochenodeoxycholic acid 3-sulfate  (cytosol)
   Genes: SULT2A1

55. Taurochenodeoxycholic acid 6alpha-hydroxylase
   Nicotinamide adenine dinucleotide phosphate - reduced + O2 + Taurochenodeoxycholate -> H2O + Nicotinamide adenine dinucleotide phosphate + Taurohyocholic acid; N-(3alpha,6alpha,7alpha-Trihydroxy-5beta-cholan-24-oyl)taurine  (cytosol)
   Genes: CYP3A4

56. Glycine N-choloyltransferase EC:2.3.1.65
   Chenodeoxycholoyl coenzyme a + Glycine <-> Coenzyme A + Chenodeoxyglycocholate  (cytosol)
   Genes: BAAT

57. Glycochenodeoxycholic acid sulfotransferase
   Chenodeoxyglycocholate + 3'-Phosphoadenylyl sulfate -> Glycochenodeoxycholic acid 3-sulfate + H+ + Adenosine 3',5'-bisphosphate  (cytosol)
   Genes: SULT2A1

58. Palmitoyl Coenzyme A Hydrolase, EC 3.1.2.27
   Chenodeoxycholoyl coenzyme a + H2O -> Chenodeoxycholate + Coenzyme A + H+  (cytosol)
   Genes: ACOT1 or ACOT6 or BAAT

59. Chenodeoxycholic acid 6alpha-hydroxylase
   Chenodeoxycholate + H+ + Nicotinamide adenine dinucleotide phosphate - reduced + O2 -> H2O + Hyocholic acid; gamma-Muricholate + Nicotinamide adenine dinucleotide phosphate  (cytosol)
   Genes: CYP3A4

60. UDP-Glucuronosyltransferase (UGT) cytosolic (hyocholic acid)
   Hyocholic acid; gamma-Muricholate + UDP-D-glucuronate -> Hyocholic acid-6glucuronide, HCA-6G + UDP  (cytosol)
   Genes: UGT2B4 or UGT2B7

61. UDP-Glucuronosyltransferase (UGT) cytosolic (hyocholic acid)
   Hyocholic acid; gamma-Muricholate + UDP-D-glucuronate -> Hyocholic acid-24glucuronide, HCA-24G + UDP  (cytosol)
   Genes: UGT2A1 or UGT2B7 or UGT2A3

62. Chenodeoxycholate:CoA ligase (AMP-forming) Bile acid biosynthesis EC:6.2.1.7
   Chenodeoxycholate + ATP + Coenzyme A -> AMP + Chenodeoxycholoyl coenzyme a + Diphosphate  (cytosol)
   Genes: SLC27A5

63. Formation of 7-Ketolithocholate
   Chenodeoxycholate + H+ + Nicotinamide adenine dinucleotide phosphate - reduced + O2 -> 7-Ketolithocholate + 2 H2O + Nicotinamide adenine dinucleotide phosphate  (cytosol)

64. Formation of Ursodeoxycholate
   7-Ketolithocholate + H+ + Nicotinamide adenine dinucleotide phosphate - reduced -> Ursodeoxycholate + Nicotinamide adenine dinucleotide phosphate  (cytosol)

65. Formation of Ursodeoxycholyl Coa
   Ursodeoxycholate + ATP + Coenzyme A -> AMP + Diphosphate + Ursodeoxycholyl Coenzyme A  (cytosol)

66. Formation of Glycoursodeoxycholate
   Glycine + Ursodeoxycholyl Coenzyme A -> Glycoursodeoxycholate + Coenzyme A + H+  (cytosol)
   Genes: BAAT

67. Glycoursodeoxycholic acid sulfotransferase
   Glycoursodeoxycholate + 3'-Phosphoadenylyl sulfate -> Glycoursodeoxycholic acid 3-sulfate + H+ + Adenosine 3',5'-bisphosphate  (cytosol)
   Genes: SULT2A1

68. Transport of Bile Acid, Glycoursodeoxycholate, Active Transport
   Glycoursodeoxycholate [cytosol] + ATP [cytosol] + H2O [cytosol] -> Glycoursodeoxycholate [extracellular space] + ADP [cytosol] + H+ [cytosol] + Phosphate [cytosol]
   Genes: ABCC3 or ABCB11 or ABCC11

69. Formation of Tauroursodeoxycholate
   Taurine + Ursodeoxycholyl Coenzyme A -> Tauroursodeoxycholate + Coenzyme A + H+  (cytosol)
   Genes: BAAT

70. Transport of Bile Acid, Tauroursodeoxycholate, Active Transport
   Tauroursodeoxycholate [cytosol] + ATP [cytosol] + H2O [cytosol] -> Tauroursodeoxycholate [extracellular space] + ADP [cytosol] + H+ [cytosol] + Phosphate [cytosol]
   Genes: ABCC3 or ABCB11 or ABCC11

71. Tauroursodeoxycholic acid sulfotransferase
   Tauroursodeoxycholate + 3'-Phosphoadenylyl sulfate -> H+ + Adenosine 3',5'-bisphosphate + Tauroursodeoxycholic acid 3-sulfate  (cytosol)
   Genes: SULT2A1

72. Ursodeoxycholic acid sulfotransferase
   Ursodeoxycholate + 3'-Phosphoadenylyl sulfate -> H+ + Adenosine 3',5'-bisphosphate + Ursodeoxycholic acid 3-sulfate  (cytosol)
   Genes: SULT2A1

73. UDP-Glucuronosyltransferase (UGT) cytosolic (chenodeoxycholic acid)
   Chenodeoxycholate + UDP-D-glucuronate -> Chenodeoxycholic acid-3glucuronide, CDCA-3G + UDP  (cytosol)
   Genes: UGT2A1 or UGT2B7 or UGT2A3

74. UDP-Glucuronosyltransferase (UGT) cytosolic (chenodeoxycholic acid)
   Chenodeoxycholate + UDP-D-glucuronate -> Chenodeoxycholic acid-24glucuronide, CDCA-24G + UDP  (cytosol)
   Genes: UGT2A1 or UGT1A3 or UGT2A3

75. 3-dehydro-chenodehydroxycholic acid formation
   Chenodeoxycholate + H+ + Nicotinamide adenine dinucleotide phosphate - reduced + O2 -> 3-Dehydrochenodeoxychollyc acid; 7oxo-3alpha-hydroxy-5beta-cholan-24-oic acid + 2 H2O + Nicotinamide adenine dinucleotide phosphate  (cytosol)
   Genes: CYP3A4

76. Palmitoyl Coenzyme A Hydrolase
   H2O + Propanoyl-CoA <-> Coenzyme A + H+ + Propionate (n-C3:0)  (cytosol)
   Genes: ACOT1 or ACOT6 or BAAT

77. RE1807
   H2O + Nicotinamide adenine dinucleotide phosphate + 3alpha,7alpha-Dihydroxy-5beta-cholestan-26-al <-> 3alpha,7alpha-Dihydroxy-5beta-cholestanate + 2 H+ + Nicotinamide adenine dinucleotide phosphate - reduced  (cytosol)

78. RE1804
   5beta-cholestane-3alpha,7alpha,27-triol + Nicotinamide adenine dinucleotide <-> H+ + Nicotinamide adenine dinucleotide - reduced + 3alpha,7alpha-Dihydroxy-5beta-cholestan-26-al  (cytosol)

79. 7Alpha-Hydroxycholest-4-En-3-One 12Alpha-Hydroxylase
   7Alpha,26-Dihydroxycholest-4-En-3-One + H+ + Nicotinamide adenine dinucleotide phosphate - reduced + O2 -> 7Alpha,12Alpha,26-Trihydroxycholest-4-En-3-One + H2O + Nicotinamide adenine dinucleotide phosphate  (cytosol)
   Genes: CYP8B1

80. Delta4-3-Oxosteroid 5Beta-Reductase
   7Alpha,12Alpha,26-Trihydroxycholest-4-En-3-One + H+ + Nicotinamide adenine dinucleotide phosphate - reduced -> 5Beta-Cholestan-7Alpha,12Alpha,27-Triol-3-One + Nicotinamide adenine dinucleotide phosphate  (cytosol)
   Genes: AKR1D1

81. 3Alpha-Hydroxysteroid 3-Dehydrogenase (Si-Specific)
   5Beta-Cholestan-7Alpha,12Alpha,27-Triol-3-One + H+ + Nicotinamide adenine dinucleotide phosphate - reduced -> Nicotinamide adenine dinucleotide phosphate + 3alpha,7alpha,12alpha,26-Tetrahydroxy-5beta-cholestane  (cytosol)
   Genes: AKR1C4

82. Bile Acid-CoA:Amino Acid N-Acyltransferase
   Lithocholate + ATP + Glycine -> Glycolithocholate + AMP + H+ + Diphosphate  (cytosol)
   Genes: BAAT

83. Formation of Sulfoglycolithocholate
   Glycolithocholate + 3'-Phosphoadenylyl sulfate -> Sulfoglycolithocholate(2-) + H+ + Adenosine 3',5'-bisphosphate  (cytosol)
   Genes: SULT2A1

84. Steryl-Sulfatase
   Sulfoglycolithocholate(2-) + H2O -> Glycolithocholate + H+ + Sulfate  (cytosol)
   Genes: STS

85. RE1826
   H+ + Nicotinamide adenine dinucleotide phosphate - reduced + O2 + 3alpha,7alpha-Dihydroxy-5beta-cholestane -> 5beta-cholestane-3alpha,7alpha,27-triol + H2O + Nicotinamide adenine dinucleotide phosphate  (cytosol)

86. Lithocholic acid sulfotransferase
   Lithocholate + 3'-Phosphoadenylyl sulfate -> H+ + Lithocholic acid 3-sulfate + Adenosine 3',5'-bisphosphate  (cytosol)
   Genes: SULT2A1

87. Choloyl-CoA:glycine N-choloyltransferase Bile acid biosynthesis / Taurine and hypotaurine metabolism EC:2.3.1.65
   Choloyl-CoA(4-) + Taurine <-> Coenzyme A + Taurocholic acid  (cytosol)
   Genes: BAAT

88. Taurocholic acid sulfotransferase
   3'-Phosphoadenylyl sulfate + Taurocholic acid -> H+ + Adenosine 3',5'-bisphosphate + Taurocholic acid 3-sulfate  (cytosol)
   Genes: SULT2A1

89. Cholest-5-ene-3beta,7alpha-diol:NAD+ 3-oxidoreductase Bile acid biosynthesis EC:1.1.1.181
   Nicotinamide adenine dinucleotide phosphate + 25-Hydroxycholesterol <-> H+ + Nicotinamide adenine dinucleotide phosphate - reduced + 7alpha-Hydroxycholest-4-en-3-one  (endoplasmic reticulum)
   Genes: HSD3B7

90. RE2814
   Nicotinamide adenine dinucleotide + 27-Hydroxycholesterol <-> H+ + Nicotinamide adenine dinucleotide - reduced + 7alpha-Hydroxycholest-4-en-3-one  (endoplasmic reticulum)

91. Choloyl-CoA:glycine N-choloyltransferase Bile acid biosynthesis / Taurine and hypotaurine metabolism EC:2.3.1.65
   Choloyl-CoA(4-) + Glycine <-> Coenzyme A + Glycocholate  (cytosol)
   Genes: BAAT

92. Glycocholic acid sulfotransferase
   Glycocholate + 3'-Phosphoadenylyl sulfate -> Glycocholic acid 3-sulfate + H+ + Adenosine 3',5'-bisphosphate  (cytosol)
   Genes: SULT2A1

93. UDP-Glucuronosyltransferase (UGT) ER (lithocholic acid)
   Lithocholate + UDP-D-glucuronate -> Lithocholic acid-24glucuronide, CDCA-24G + UDP  (endoplasmic reticulum)
   Genes: UGT2A1 or UGT1A3 or UGT2B7 or UGT2A3

94. 3alpha,7alpha-Dihydroxy-5beta-cholestane:NADP+ oxidoreductase (B-specific); 3alpha,7alpha-Dihydroxy-5beta-cholestane:NADP+ oxidoreductase Bile acid biosynthesis EC:1.1.1.50
   Nicotinamide adenine dinucleotide phosphate + 3alpha,7alpha-Dihydroxy-5beta-cholestane <-> H+ + Nicotinamide adenine dinucleotide phosphate - reduced + 7alpha-Hydroxy-5beta-cholestan-3-one  (cytosol)
   Genes: AKR1C4

95. UDP-Glucuronosyltransferase (UGT) ER (chenodeoxycholic acid)
   Chenodeoxycholate + UDP-D-glucuronate -> Chenodeoxycholic acid-3glucuronide, CDCA-3G + UDP  (endoplasmic reticulum)
   Genes: UGT2A1 or UGT2B7 or UGT2A3

96. Cholestanetriol 26-Monooxygenase
   5Beta-Cholestane-3Alpha,7Alpha,24-Triol + H+ + Nicotinamide adenine dinucleotide phosphate - reduced + O2 -> 5Beta-Cholestane-3Alpha,7Alpha,24,26-Tetrol + H2O + Nicotinamide adenine dinucleotide phosphate  (mitochondria)
   Genes: CYP27A1

97. Cholestanetriol 26-Monooxygenase
   5Beta-Cholestane-3Alpha,7Alpha,24,26-Tetrol + H+ + Nicotinamide adenine dinucleotide phosphate - reduced + O2 -> 3Alpha,7Alpha,24-Trihydroxy-5Beta-Cholestan-26-Al + 2 H2O + Nicotinamide adenine dinucleotide phosphate  (mitochondria)
   Genes: CYP27A1

98. Cholestanetriol 26-Monooxygenase
   3Alpha,7Alpha,24-Trihydroxy-5Beta-Cholestan-26-Al + Nicotinamide adenine dinucleotide phosphate - reduced + O2 -> 3,7,24THCA + H2O + Nicotinamide adenine dinucleotide phosphate  (mitochondria)
   Genes: CYP27A1

99. 3alpha,7alpha,12alpha-Trihydroxy-5beta-cholestane:NADP+ oxidoreductase (B-specific); 3alpha,7alpha,12alpha-Trihydroxy-5beta-cholestane:NADP+ oxidoreductase Bile acid biosynthesis EC:1.1.1.50
   Nicotinamide adenine dinucleotide phosphate + 3alpha,7alpha,12alpha-Trihydroxy-5beta-cholestane <-> H+ + Nicotinamide adenine dinucleotide phosphate - reduced + 7alpha,12alpha-Dihydroxy-5beta-cholestan-3-one  (cytosol)
   Genes: AKR1C4

100. RE2814
   Nicotinamide adenine dinucleotide + 27-Hydroxycholesterol <-> H+ + Nicotinamide adenine dinucleotide - reduced + 7alpha-Hydroxycholest-4-en-3-one  (mitochondria)

101. Steroid Delta-Isomerase
   20alpha-hydroxy cholesterol + Nicotinamide adenine dinucleotide <-> H+ + Nicotinamide adenine dinucleotide - reduced + 7alpha-Hydroxycholest-4-en-3-one  (mitochondria)
   Genes: HSD3B1 or HSD3B2

102. 3Alpha-Hydroxysteroid 3-Dehydrogenase (Si-Specific)
   2 Nicotinamide adenine dinucleotide phosphate + 3alpha,7alpha-Dihydroxy-5beta-cholestane <-> 2 H+ + 2 Nicotinamide adenine dinucleotide phosphate - reduced + 7alpha-Hydroxycholest-4-en-3-one  (mitochondria)

103. Alpha-Methylacyl Coenzyme A Racemase
   3alpha,7alpha,12alpha-Trihydroxy-5beta-cholestanoyl-CoA -> 3alpha,7alpha,12alpha-Trihydroxy-5beta-cholestanoyl-CoA(S)  (mitochondria)
   Genes: AMACR

104. Acyl Coenzyme A Oxidase
   3alpha,7alpha,12alpha-Trihydroxy-5beta-cholestanoyl-CoA(S) + O2 -> 3alpha,7alpha,12alpha-Trihydroxy-5beta-cholest-24-enoyl-CoA + Hydrogen peroxide  (mitochondria)
   Genes: ACOX3 or ACOX1

105. Cholesterol 25-Hydroxylase
   Chsterol c + H+ + Nicotinamide adenine dinucleotide phosphate - reduced + O2 -> 20alpha-hydroxy cholesterol + H2O + Nicotinamide adenine dinucleotide phosphate  (endoplasmic reticulum)
   Genes: CH25H

106. 3Beta-Hydroxy-Delta5-Steroid Dehydrogenase
   20alpha-hydroxy cholesterol + Nicotinamide adenine dinucleotide -> H+ + Nicotinamide adenine dinucleotide - reduced + 7alpha-Hydroxycholest-4-en-3-one  (endoplasmic reticulum)
   Genes: HSD3B1 or HSD3B2

107. UDP-Glucuronosyltransferase (UGT) ER (lithocholic acid)
   Lithocholate + UDP-D-glucuronate -> Lithocholic acid-3glucuronide, CDCA-3G + UDP  (endoplasmic reticulum)
   Genes: UGT2A1 or UGT2B7 or UGT2A3

108. Propanoyl Coenzyme A C-Acyltransferase
   3alpha,7alpha,12alpha-Trihydroxy-5beta-24-oxocholestanoyl-CoA + Coenzyme A -> Choloyl-CoA(4-) + Propanoyl-CoA  (mitochondria)
   Genes: SCP2 or ACAA1 or MYO5B

109. Palmitoyl Coenzyme A Hydrolase
   Choloyl-CoA(4-) + H2O <-> Cholate c + Coenzyme A + H+  (mitochondria)
   Genes: ACOT2 or ACOT7

110. Palmitoyl Coenzyme A Hydrolase
   H2O + Propanoyl-CoA -> Coenzyme A + H+ + Propionate (n-C3:0)  (mitochondria)
   Genes: ACOT2 or ACOT7

111. RE2112R
   Cholate c + H2O + Nicotinamide adenine dinucleotide phosphate -> Deoxycholate + H+ + Nicotinamide adenine dinucleotide phosphate - reduced + O2  (endoplasmic reticulum)
   Genes: CYP7A1

112. Cholestanetriol 26-Monooxygenase
   H+ + Nicotinamide adenine dinucleotide phosphate - reduced + O2 + 3alpha,7alpha-Dihydroxy-5beta-cholestane -> H2O + Nicotinamide adenine dinucleotide phosphate + 3alpha,7alpha,26-Trihydroxy-5beta-cholestane  (cytosol)
   Genes: CYP27A1

113. UDP-Glucuronosyltransferase (UGT) (hyocholic acid)
   Hyocholic acid; gamma-Muricholate + UDP-D-glucuronate -> Hyocholic acid-24glucuronide, HCA-24G + UDP  (endoplasmic reticulum)
   Genes: UGT2A1 or UGT2B7 or UGT2A3

114. Chenodeoxycholate:CoA ligase (AMP-forming) Bile acid biosynthesis EC:6.2.1.7
   Chenodeoxycholate + ATP + Coenzyme A -> AMP + Chenodeoxycholoyl coenzyme a + Diphosphate  (endoplasmic reticulum)
   Genes: SLC27A5 or SLC27A2

115. UDP-Glucuronosyltransferase (UGT) ER (hyocholic acid)
   Hyocholic acid; gamma-Muricholate + UDP-D-glucuronate -> Hyocholic acid-6glucuronide, HCA-6G + UDP  (endoplasmic reticulum)
   Genes: UGT2B4 or UGT2B7

116. UDP-Glucuronosyltransferase (UGT) (cholic acid)
   Cholate c + UDP-D-glucuronate -> Cholic acid-24glucuronide, CA-24G + UDP  (endoplasmic reticulum)
   Genes: UGT2A1

117. Cholestanetriol 26-Monooxygenase
   5Beta-Cholestan-3Alpha,7Alpha,12Alpha,24(S)-Tetrol + H+ + Nicotinamide adenine dinucleotide phosphate - reduced + O2 -> 5Beta-Cholestan-3Alpha,7Alpha,12Alpha,24(S),27-Pentol + H2O + Nicotinamide adenine dinucleotide phosphate  (mitochondria)
   Genes: CYP27A1

118. Cholestanetriol 26-Monooxygenase
   5Beta-Cholestan-3Alpha,7Alpha,12Alpha,24(S),27-Pentol + Nicotinamide adenine dinucleotide phosphate -> 3Alpha,7Alpha,12Alpha,24-Tetrahydroxy-5Beta-Cholestan-26-Al + H+ + Nicotinamide adenine dinucleotide phosphate - reduced  (mitochondria)
   Genes: CYP27A1

119. Cholestanetriol 26-Monooxygenase
   3Alpha,7Alpha,12Alpha,24-Tetrahydroxy-5Beta-Cholestan-26-Al + 3 H+ + Nicotinamide adenine dinucleotide phosphate - reduced + O2 -> TetraHCA + H2O + Nicotinamide adenine dinucleotide phosphate  (mitochondria)
   Genes: CYP27A1

120. Active transport
   ATP [endoplasmic reticulum] + H2O [endoplasmic reticulum] + 7alpha,12alpha-Dihydroxycholest-4-en-3-one [endoplasmic reticulum] -> ADP [endoplasmic reticulum] + H+ [endoplasmic reticulum] + Phosphate [endoplasmic reticulum] + 7alpha,12alpha-Dihydroxycholest-4-en-3-one [cytosol]

121. UDP-Glucuronosyltransferase (UGT) cytosolic (lithocholic acid)
   Lithocholate + UDP-D-glucuronate -> Lithocholic acid-3glucuronide, CDCA-3G + UDP  (cytosol)
   Genes: UGT2A1 or UGT2B7 or UGT2A3

122. Cholesterol 25-Hydroxylase
   Chsterol c + H+ + Nicotinamide adenine dinucleotide phosphate - reduced + O2 -> H2O + Nicotinamide adenine dinucleotide phosphate + 27-Hydroxycholesterol  (endoplasmic reticulum)
   Genes: CH25H

123. Bile Acid-CoA:Amino Acid N-Acyltransferase
   Lithocholate + ATP + Taurine -> Taurolithocholate + AMP + H+ + Diphosphate  (cytosol)
   Genes: BAAT

124. Taurolithocholic Acid 3-Sulfate
   Taurolithocholate + 3'-Phosphoadenylyl sulfate -> 2-[(4R)-4-[(1S,2S,5R,7R,10R,11S,14R,15R)-2,15-dimethyl-5-(sulfonatooxy)tetracyclo[8.7.0.0^{2,7}.0^{11,15}]heptadecan-14-yl]pentanamido]ethane-1-sulfonate + H+ + Adenosine 3',5'-bisphosphate  (cytosol)
   Genes: SULT2A1

125. Palmitoyl Coenzyme A Hydrolase
   Choloyl-CoA(4-) + H2O <-> Cholate c + Coenzyme A + H+  (peroxisome/glyoxysome)
   Genes: ACOT4 or ACOT8 or BAAT

126. UDP-Glucuronosyltransferase (UGT) (chenodeoxycholic acid)
   Chenodeoxycholate + UDP-D-glucuronate -> Chenodeoxycholic acid-24glucuronide, CDCA-24G + UDP  (endoplasmic reticulum)
   Genes: UGT2A1 or UGT1A3 or UGT2A3

127. RE3251
   H+ + Nicotinamide adenine dinucleotide phosphate - reduced + O2 + 3alpha,7alpha,12alpha,26-Tetrahydroxy-5beta-cholestane -> 5beta-cholestane-3alpha,7alpha,12alpha,27,27-pentaol + H2O + Nicotinamide adenine dinucleotide phosphate  (mitochondria)
   Genes: CYP27A1

128. Cholestanetriol 26-Monooxygenase
   3alpha,7alpha,12alpha-trihydroxy-5beta-cholestan-27-al + H2O <-> 5beta-cholestane-3alpha,7alpha,12alpha,27,27-pentaol  (mitochondria)
   Genes: CYP27A1

129. Palmitoyl Coenzyme A Hydrolase
   Choloyl-CoA(4-) + H2O -> Cholate c + Coenzyme A + H+  (cytosol)
   Genes: BAAT or ACOT6 or ACOT1 or ACOT8

130. 3-dehydrocholic acid formation
   Cholate c + H+ + Nicotinamide adenine dinucleotide phosphate - reduced + O2 -> 3-Dehydrocholic acid; 3oxo-7alpha,12alpha-Dihydroxy-5beta-cholan-24-oic acid + 2 H2O + Nicotinamide adenine dinucleotide phosphate  (cytosol)
   Genes: CYP3A4

131. RE2112
   Cholate c + H2O + Nicotinamide adenine dinucleotide phosphate -> Deoxycholate + H+ + Nicotinamide adenine dinucleotide phosphate - reduced + O2  (cytosol)

132. UDP-Glucuronosyltransferase (UGT) cytosolic (cholic acid)
   Cholate c + UDP-D-glucuronate -> Cholic acid-24glucuronide, CA-24G + UDP  (cytosol)
   Genes: UGT2A1

133. Cholic acid sulfotransferase
   Cholate c + 3'-Phosphoadenylyl sulfate -> Cholic acid 3-sulfate + H+ + Adenosine 3',5'-bisphosphate  (cytosol)
   Genes: SULT2A1

134. RE2625M
   Nicotinamide adenine dinucleotide + 3alpha,7alpha,12alpha,26-Tetrahydroxy-5beta-cholestane <-> 3alpha,7alpha,12alpha-trihydroxy-5beta-cholestan-27-al + H+ + Nicotinamide adenine dinucleotide - reduced  (mitochondria)
   Genes: CYP27A1

135. RE2626M
   3alpha,7alpha,12alpha-trihydroxy-5beta-cholestan-27-al + H2O + Nicotinamide adenine dinucleotide phosphate <-> 2 H+ + Nicotinamide adenine dinucleotide phosphate - reduced + 3alpha,7alpha,12alpha-Trihydroxy-5beta-cholestanoate  (mitochondria)
   Genes: CYP27A1

136. Aldehyde Dehydrogenase (NAD+)
   2 H+ + Nicotinamide adenine dinucleotide - reduced + 3alpha,7alpha,12alpha-Trihydroxy-5beta-cholestanoate -> 3alpha,7alpha,12alpha-trihydroxy-5beta-cholestan-27-al + H2O + Nicotinamide adenine dinucleotide  (mitochondria)
   Genes: ALDH1B1 or ALDH2 or ALDH7A1

137. Alpha-Methylacyl Coenzyme A Racemase
   3,7,24Thca Coenzyme A -> 3alpha,7alpha,24-Trihydroxy-5beta-cholestanoyl-CoA  (peroxisome/glyoxysome)
   Genes: AMACR

138. Hydroxysteroid (17-Beta) Dehydrogenase 4
   2 H+ + 2 Nicotinamide adenine dinucleotide phosphate - reduced + O2 + 3alpha,7alpha,24-Trihydroxy-5beta-cholestanoyl-CoA -> 3alpha,7alpha-Dihydroxy-5beta-cholest-24-enoyl-CoA + 3 H2O + 2 Nicotinamide adenine dinucleotide phosphate  (peroxisome/glyoxysome)
   Genes: HSD17B4

139. 3Alpha, 7Alpha, 12Alpha-Trihydroxy-5Beta-Cholest-24-Enoyl Coenzyme A Hydratase
   3alpha,7alpha-Dihydroxy-5beta-cholest-24-enoyl-CoA + H2O -> 3alpha,7alpha,24-Trihydroxy-5beta-cholestanoyl-CoA  (peroxisome/glyoxysome)
   Genes: HSD17B4

140. Peroxisomal Thiolase 2
   3 CO2 + 8 Coenzyme A + 7 3alpha,7alpha-Dihydroxy-5beta-cholest-24-enoyl-CoA + 2 H2O -> 7 Chenodeoxyglycocholoyl-CoA + 8 Propanoyl-CoA  (peroxisome/glyoxysome)
   Genes: SCP2

141. Propanoyl Coenzyme A:Acetyl Coenzyme A C-Acyltransferase Bile Acid Biosynthesis
   Chenodeoxycholoyl coenzyme a + 4 H+ + Propanoyl-CoA -> Coenzyme A + 3alpha,7alpha-Dihydroxy-5beta-cholestanoyl-CoA + H2O  (peroxisome/glyoxysome)
   Genes: (ACAA2 and HADHB) or (HADHB and ACAA1)

142. UDP-Glucuronosyltransferase (UGT) cytosolic (lithocholic acid)
   Lithocholate + UDP-D-glucuronate -> Lithocholic acid-24glucuronide, CDCA-24G + UDP  (cytosol)
   Genes: UGT2A1 or UGT1A3 or UGT2B7 or UGT2A3

143. Cholestanetriol 26-Monooxygenase
   Chsterol c + H+ + Nicotinamide adenine dinucleotide phosphate - reduced + O2 -> 27-Hydroxycholesterol + H2O + Nicotinamide adenine dinucleotide phosphate  (mitochondria)
   Genes: CYP27A1

144. UDP-Glucuronosyltransferase (UGT) ER (hyodeoxycholic acid)
   Hyodesoxycholic Acid + UDP-D-glucuronate -> H+ + Hyodeoxycholic acid-6glucuronide, HDCA-6G + UDP  (endoplasmic reticulum)
   Genes: UGT2A1 or UGT2B4 or UGT2B7 or UGT2A3

145. UDP-Glucuronosyltransferase (UGT) (hyodeoxycholic acid)
   Hyodesoxycholic Acid + UDP-D-glucuronate -> H+ + Hyodeoxycholic acid-24glucuronide, HDCA-24G + UDP  (endoplasmic reticulum)
   Genes: UGT2A1 or UGT1A3 or UGT2A3

146. Cholesterol 25-Hydroxylase
   Chsterol c + H+ + Nicotinamide adenine dinucleotide phosphate - reduced + O2 -> H2O + Nicotinamide adenine dinucleotide phosphate + 27-Hydroxycholesterol  (cytosol)
   Genes: CH25H

147. RE1803, EC 1.14.13.17
   H+ + Nicotinamide adenine dinucleotide phosphate - reduced + O2 + 27-Hydroxycholesterol -> H2O + Nicotinamide adenine dinucleotide phosphate + 7-alpha,27-Dihydroxycholesterol  (cytosol)

148. Alpha-Methylacyl Coenzyme A Racemase
   25(R)Tetrahca Coenzyme A -> 3alpha,7alpha,12alpha,24-Tetrahydroxy-5beta-cholestanoyl-CoA  (peroxisome/glyoxysome)
   Genes: AMACR